1965572.0 (lanl/friendlyNets): Folate biosynthesis
Organism: Pseudoflavonifractor sp. An176
4 reactions and 4 genes.
The model file names no subsystems; reactions are grouped by the subsystem or pathway that their identifiers have in BiGG, VMH, KEGG or MetaCyc, so a group may be only a fragment of its pathway.

reaction | equation | compartment | EC | gene rule | PMID
2-Amino-4-hydroxy-6-(erythro-1,2,3-trihydroxypropyl) dihydropteridine triphosphate hydrolase | 2,5-Diamino-6-(5'-triphosphoryl-3',4'-trihydroxy-2'-oxopentyl)- amino-4-oxopyrimidine => 7,8-Dihydroneopterin 3'-triphosphate + H2O | cytosol | 3.5.4.16 | WP_087234298.1 | -
2-Amino-4-hydroxy-6-(erythro-1,2,3-trihydroxypropyl) dihydropteridine triphosphate phosphohydrolase (alkaline optimum) | 3 H2O + 7,8-Dihydroneopterin 3'-triphosphate => Dihydroneopterin + 3 Phosphate + 3 H+ | cytosol | 3.1.3.1 | WP_087233202.1 or WP_087232916.1 | -
7,8-dihydropteroate:L-glutamate ligase (ADP-forming) | Dihydropteroate + ATP + L-Glutamate => Dihydrofolate + ADP + Phosphate + H+ | cytosol | 6.3.2.12, 6.3.2.17 | WP_087228935.1 and WP_087228935.1 | -
Tetrahydrofolate:L-glutamate gamma-ligase (ADP-forming) | ATP + L-Glutamate + Tetrahydrofolate => THF-L-glutamate + ADP + Phosphate + H+ | cytosol | 6.3.2.17 | WP_087228935.1 | -

Genes: WP_087234298.1, WP_087233202.1, WP_087232916.1, WP_087228935.1